Cysteine and methionine metabolism in Lactiplantibacillus plantarum
Subsystem of Lactobacillus plantarum strain CIF17AN2 (Tjmoutinho/Lactobacillus), a genome-scale metabolic model of Lactiplantibacillus plantarum. It holds 18 reactions and 18 genes.
The model file names no subsystems; reactions are grouped by the subsystem or pathway that their identifiers have in BiGG, VMH, KEGG or MetaCyc, so a group may be only a fragment of its pathway.

reaction | equation | compartment | EC | gene rule | PMID
acetyl-CoA:L-serine O-acetyltransferase | Acetyl-CoA + L-Serine => CoA + O-Acetyl-L-serine | cytosol | 2.3.1.30 | 1590_._344_._peg_._411 | -
Methylthioadenosine methylthioribohydrolase | H2O + 5-Methylthioadenosine <=> Adenine + 5-Methylthio-D-ribose | cytosol | 3.2.2.16, 3.2.2.9 | 1590_._344_._peg_._1236 and 1590_._344_._peg_._1236 | -
S-Adenosyl-L-homocysteine homocysteinylribohydrolase | H2O + S-Adenosyl-homocysteine <=> Adenine + S-Ribosylhomocysteine | cytosol | 3.2.2.9 | 1590_._344_._peg_._1236 and 1590_._344_._peg_._1236 | -
L-Cysteine hydrogen-sulfide-lyase (deaminating; pyruvate-forming) | H2O + L-Cysteine => NH3 + Pyruvate + H+ + H2S | cytosol | 4.1.99.1, 4.4.1.1, 4.4.1.28 | 1590_._344_._peg_._412 | -
O4-succinyl-L-homoserine:hydrogen sulfide S-(3-amino-3-carboxypropyl)transferase | H2S + O-Succinyl-L-homoserine => Succinate + Homocysteine | cytosol | 2.5.1.-, 2.5.1.48 | 1590_._344_._peg_._2339 | -
S-Adenosyl-L-methionine:L-homocysteine S-methyltransferase | S-Adenosyl-L-methionine + Homocysteine => S-Adenosyl-homocysteine + L-Methionine + H+ | cytosol | 2.1.1.10 | 1590_._344_._peg_._2705 | -
S-Adenosyl-L-homocysteine hydrolase | H2O + S-Adenosyl-homocysteine <=> Homocysteine + Adenosine | cytosol | 3.3.1.1 | 1590_._344_._peg_._1003 | -
5-Methyltetrahydropteroyltri-L-glutamate:L-homocysteine S-methyltransferase | Homocysteine + 5-Methyltetrahydropteroyltri-L-glutamate <=> L-Methionine + Tetrahydropteroyltri-L-glutamate | cytosol | 2.1.1.14 | 1590_._344_._peg_._2828 or 1590_._344_._peg_._679 | -
ATP:L-methionine S-adenosyltransferase | H2O + ATP + L-Methionine => Phosphate + PPi + S-Adenosyl-L-methionine + H+ | cytosol | 2.5.1.6 | 1590_._344_._peg_._2702 | -
2-keto-4-methylthiobutyrate transamination | L-Glutamate + 4-methylthio 2-oxobutyrate <=> 2-Oxoglutarate + L-Methionine | cytosol | 2.6.1.5, 2.6.1.57 | 1590_._344_._peg_._497 | -
5-Methyltetrahydrofolate:L-homocysteine S-methyltransferase | Homocysteine + 5-Methyltetrahydrofolate => L-Methionine + Tetrahydrofolate | cytosol | 2.1.1.13 | - | -
O-acetyl-L-homoserine:hydrogen sulfide S-(3-amino-3-carboxypropyl)transferase | H2S + O-Acetyl-L-homoserine => Acetate + Homocysteine | cytosol | 2.5.1.49, 4.2.99.10 | 1590_._344_._peg_._2339 | -
O-Acetyl-L-homoserine succinate-lyase (adding cysteine) | L-Cysteine + O-Acetyl-L-homoserine <=> Acetate + H+ + Cystathionine | cytosol | 2.5.1.48 | 1590_._344_._peg_._853 | -
Acetyl-CoA:L-homoserine O-acetyltransferase | Acetyl-CoA + L-Homoserine => CoA + O-Acetyl-L-homoserine | cytosol | 2.3.1.31 | 1590_._344_._peg_._1685 | -
O-acetyl-L-homoserine acetate-lyase (L-homocysteine forming) | H2S2O3 + O-Acetyl-L-homoserine + trdrd => Acetate + H+ + Sulfite + Homocysteine + trdox | cytosol | - | 1590_._344_._peg_._2339 | -
3-Mercaptolactate:NAD+ oxidoreductase | NAD + 3-Mercaptolactate <=> NADH + H+ + Mercaptopyruvate | cytosol | 1.1.1.27 | 1590_._344_._peg_._1542 or 1590_._344_._peg_._2072 or 1590_._344_._peg_._2134 or 1590_._344_._peg_._2747 or 1590_._344_._peg_._505 | -
Succinyl-CoA:L-homoserine O-succinyltransferase | Succinyl-CoA + L-Homoserine => CoA + O-Succinyl-L-homoserine | cytosol | 2.3.1.46 | 1590_._344_._peg_._2338 | -
O-Succinyl-L-homoserine succinate-lyase (deaminating; 2-oxobutanoate-forming) | H2O + O-Succinyl-L-homoserine => NH3 + Succinate + H+ + 2-Oxobutyrate | cytosol | 2.5.1.48, 4.3.1.- | 1590_._344_._peg_._853 | -